One subsystem of AGORA2 Streptococcus agalactiae MRI Z1 198, a genome-scale metabolic model of Streptococcus agalactiae MRI Z1 198, version 2.01: 61 reactions and 35 genes.

- CMP + 2 proton + Plasmenylethanolamine ⇌ 1-Alkenyl-2-acylglycerol + CDP-ethanolamine(1-) in the cytosol. R07384, encoded by mraY or SAG0111_RS117195.
- N-Acetyl-beta-D-mannosaminyl-1,4-N-acetyl-D- glucosaminyldiphosphoundecaprenol + 45 CDPglycerol ⇌ 45 CMP + 45 proton + Prenol-45n teichoic acid in the cytosol. CDP-glycerol polyglycerophosphate glycerophosphotransferase, no gene assigned.
- 45 D-alanine + 45 ATP + Prenol-45n teichoic acid → 45 AMP + 45 Water + 45 Diphosphate + Prenol-45n teichoic acid-alanine substituted in the cytosol. D-alanine-polyphosphoribitol ligase, encoded by SAG0111_RS113255 and SAG0111_RS113245 and (dltC or SAG0111_RS113250) and SAG0111_RS113260.
- Peptidoglycan polymer (n-1 subunits) + Prenol-45n teichoic acid-alanine substituted ⇌ glycerol teichoic acid (n=45), linked, D-ala substituted + Undecaprenyl phosphate in the cytosol. Teichoic acid D-alanine substituted export, no gene assigned.
- UDP-N-acetyl-alpha-D-glucosamine(2-) + Undecaprenyl phosphate → UMP + Undecaprenyl diphospho N-acetyl-glucosamine in the cytosol. UDP-N-acetylglucosamine:undecaprenylphosphate N-acetylglucosamine -1-phosphate transferase (EC 2.7.8.33), encoded by SAG0111_RS119595.
- Water + 30 UDP-N-acetyl-D-galactosamine(2-) + 30 UDPglucose ⇌ minor teichoic acid (acetylgalactosamine glucose phosphate, n=30) + 30 UDP + 30 UMP in the cytosol. Minor teichoic acid synthesis (n=30), no gene assigned.
- UDP-N-acetylmuramoyl-L-alanyl-gamma-D-glutamyl-L-lysyl-D-alanyl-D-alanine + Undecaprenyl phosphate → Undecaprenyl-diphospho-N-acetylmuramoyl-L-alanyl-gamma-D-glutamyl-L-lysyl-D-alanyl-D-alanine + UMP in the cytosol. phospho-N-acetylmuramoyl-pentapeptide-transferase (gamma-glutamate) (EC 2.7.8.13), encoded by SAG0111_RS117195 or mraY.
- Undecaprenyl-diphospho-N-acetylmuramoyl-L-alanyl-gamma-D-glutamyl-L-lysyl-D-alanyl-D-alanine + UDP-N-acetyl-alpha-D-glucosamine(2-) → proton + Undecaprenyl-diphospho-N-acetylmuramoyl-(N-acetylglucosamine)-L-alanyl-gamma-D-glutamyl-L-lysyl-D-alanyl-D-alanine + UDP in the cytosol. UDP-N-acetylglucosamine-N-acetylmuramyl-(pentapeptide)pyrophosphoryl-undecaprenol N-acetylglucosamine transferase (EC 2.4.1.227), encoded by QOR44_RS02635 or SAG0111_RS120360.
- ATP + Ammonium + Undecaprenyl-diphospho-N-acetylmuramoyl-(N-acetylglucosamine)-L-alanyl-gamma-D-glutamyl-L-lysyl-D-alanyl-D-alanine → ADP + proton + hydrogenphosphate + Undecaprenyl-diphospho-N-acetylmuramoyl-(N-acetylglucosamine)-L-alanyl-D-isoglutaminyl-L-lysyl-D-alanyl-D-alanine in the cytosol. glutamine synthetase (uaaGgla) (EC 6.3.1.2), encoded by SAG0111_RS113125.
- Undecaprenyl phosphate + UDP-N-acetylmuramoyl-L-alanyl-D-glutamyl-meso-2,6-diaminopimeloyl-D-alanyl-D-alanine → Undecaprenyl-diphospho-N-acetylmuramoyl-L-alanyl-D-glutamyl-meso-2,6-diaminopimeloyl-D-alanyl-D-alanine + UMP in the cytosol. phospho-N-acetylmuramoyl-pentapeptide-transferase (meso-2,6-diaminopimelate) (EC 2.7.8.13), encoded by SAG0111_RS117195 or mraY.
- UDP-N-acetyl-alpha-D-glucosamine(2-) + Undecaprenyl-diphospho-N-acetylmuramoyl-L-alanyl-D-glutamyl-meso-2,6-diaminopimeloyl-D-alanyl-D-alanine → proton + Undecaprenyl-diphospho-N-acetylmuramoyl-(N-acetylglucosamine)-L-ala-D-glu-meso-2,6-diaminopimeloyl-D-ala-D-ala + UDP in the cytosol. UDP-N-acetylglucosamine-N-acetylmuramyl-(pentapeptide)pyrophosphoryl-undecaprenol N-acetylglucosamine transferase (EC 2.4.1.227), encoded by QOR44_RS02635 or SAG0111_RS120360.
- ATP + Ammonium + Undecaprenyl-diphospho-N-acetylmuramoyl-(N-acetylglucosamine)-L-ala-D-glu-meso-2,6-diaminopimeloyl-D-ala-D-ala → ADP + proton + hydrogenphosphate + Undecaprenyl-diphospho-N-acetylmuramoyl-(N-acetylglucosamine)-L-alanyl-D-glutaminyl-meso-2,6-diaminopimeloyl-D-alanyl-D-alanine in the cytosol. glutamine synthetase (uaagmda) (EC 6.3.1.2), encoded by SAG0111_RS113125.
- Peptidoglycan polymer (n-1 subunits) + proton + Undecaprenyl-diphospho-N-acetylmuramoyl-(N-acetylglucosamine)-L-ala-D-glu-meso-2,6-diaminopimeloyl-D-ala-D-ala → Peptidoglycan polymer (n subunits) + Carbon dioxide + Undecaprenyl diphosphate in the cytosol. Peptidoglycan subunit synthesis, encoded by SAG0111_RS119510 or SAG0111_RS117245 or SAG0111_RS114690.
- Water + Undecaprenyl diphosphate → proton + hydrogenphosphate + Undecaprenyl phosphate in the cytosol. undecaprenyl-diphosphatase (EC 3.6.1.27), encoded by WP_000905325.1 or SAG0111_RS119605.
- Peptidoglycan polymer (n-1 subunits) + Prenol-45n teichoic acid-glucose substituted ⇌ glycerol teichoic acid (n=45), linked, glucose substituted + Undecaprenyl phosphate in the cytosol. Teichoic acid glucose substituted export, no gene assigned.
- Peptidoglycan polymer (n-1 subunits) + Prenol-45n teichoic acid ⇌ glycerol teichoic acid (n=45), linked, unsubstituted + Undecaprenyl phosphate in the cytosol. Teichoic acid unsubstituted export, no gene assigned.
- Prenol-45n teichoic acid + 45 UDPglucose ⇌ 45 proton + Prenol-45n teichoic acid-glucose substituted + 45 UDP in the cytosol. Polyglycerol-phosphate alpha-glucosyltransferase, no gene assigned.
- Ethanolamine → Acetaldehyde + Ammonium in the cytosol. Ethanolamine ammonia-lyase (EC 4.3.1.7), encoded by SAG0111_RS116805 or WP_000572890.1.
- Acetyl-CoA + D-Glucosamine 1-phosphate → N-Acetyl-D-glucosamine 1-phosphate + Coenzyme A + proton in the cytosol. glucosamine-1-phosphate N-acetyltransferase (EC 2.3.1.157), encoded by 1154835.3.307_5_4.peg.
- ATP + Ammonium + Undecaprenyl-diphospho-N-acetylmuramoyl-(N-acetylglucosamine)-L-alanyl-D-glutamyl-L-lysyl-D-alanyl-D-alanine → ADP + proton + hydrogenphosphate + Undecaprenyl-diphospho-N-acetylmuramoyl-(N-acetylglucosamine)-L-alanyl-D-glutaminyl-L-lysyl-D-alanyl-D-alanine in the cytosol. glutamine synthetase (uaaAgld) (EC 6.3.1.2), encoded by SAG0111_RS113125.
- Glycerol 3-phosphate + fa6coa,Iso-C16:0 CoA Isohexadecanoyl-CoA ⇌ 1-hexadecanoyl-sn-glycerol 3-phosphate + Coenzyme A in the cytosol. Hexadecanoyl(palmitoyl)-glycerol-3-phosphate O-acyltransferase, encoded by WP_001021324.1 or (SAG0111_RS116680 and SAG0111_RS117950).
- 1,2-Diisoheptadecanoyl-sn-glycerol + UDPglucose ⇌ proton + Monoglucosyl-1,2 diisoheptadecanoylglycerol + UDP in the cytosol. isoheptadecanoyl-UDP-glucosyltransferase (monoglucosyl), no gene assigned.
- Monoglucosyl-1,2 diisoheptadecanoylglycerol + UDPglucose ⇌ Diglucosyl-1,2 diisoheptadecanoylglycerol + proton + UDP in the cytosol. isoheptadecanoyl-UDP-glucosyltransferase (diglucosyl), no gene assigned.
- 24 CDPglycerol + Diglucosyl-1,2 diisoheptadecanoylglycerol ⇌ 24 CMP + 24 proton + Isoheptadecanoyllipoteichoic acid (n=24), linked, unsubstituted in the cytosol. isoheptadecanoyl-lipoteichoic acid synthesis (n=24), linked, unsubstituted (EC 2.7.8.12), no gene assigned.
- Isoheptadecanoyllipoteichoic acid (n=24), linked, unsubstituted + 24 UDPglucose ⇌ 24 proton + Isoheptadecanoyllipoteichoic acid (n=24), linked, glucose substituted + 24 UDP in the cytosol. Isoheptadecanoyl-lipoteichoic acid synthesis n=24 linked glucose substituted, no gene assigned.
- 24 D-alanine + 24 ATP + Isoheptadecanoyllipoteichoic acid (n=24), linked, unsubstituted → 24 AMP + 24 Water + Isoheptadecanoyllipoteichoic acid (n=24), linked, D-alanine substituted + 24 Diphosphate in the cytosol. Isoheptadecanoyl-lipoteichoic acid synthesis n=24 unlinked D-alanine substituted, encoded by SAG0111_RS113245.
- Isoheptadecanoyllipoteichoic acid (n=24), linked, unsubstituted + 24 UDP-N-acetyl-alpha-D-glucosamine(2-) ⇌ 24 proton + Isoheptadecanoyllipoteichoic acid (n=24), linked, N-acetyl-D-glucosamine + 24 UDP in the cytosol. isoheptadecanoyl-lipoteichoic acid synthesis (n=24), linked, N-acetylglucosamine substituted (EC 2.7.8.-), encoded by SAG0111_RS119595.
- D-Glucosamine 1-phosphate ⇌ D-Glucosamine 6-phosphate in the cytosol. phosphoglucosamine mutase (EC 5.4.2.10), encoded by 1154835.3.996_3.peg.
- Glycerol 3-phosphate + Stearoyl-CoA (n-C18:0CoA) → 1-octadecanoyl-sn-glycerol 3-phosphate + Coenzyme A in the cytosol. Stearoyl-glycerol-3-phosphate O-acyltransferase, encoded by WP_001021324.1 or (SAG0111_RS116680 and SAG0111_RS117950).
- 1,2-Diacyl-sn-glycerol (dioctadecanoyl, n-C18:0) + UDPglucose → proton + Monoglucosyl-1,2 distearoylglycerol + UDP in the cytosol. Stearoyl-UDP-glucosyltransferase monoglucosyl, no gene assigned.
- Monoglucosyl-1,2 distearoylglycerol + UDPglucose → Diglucosyl-1,2 distearoylglycerol + proton + UDP in the cytosol. Stearoyl-UDP-glucosyltransferase diglucosyl, no gene assigned.
- 24 CDPglycerol + Diglucosyl-1,2 distearoylglycerol ⇌ 24 CMP + 24 proton + Stearoyllipoteichoic acid (n=24), linked, unsubstituted in the cytosol. stearoyl-lipoteichoic acid synthesis (n=24), linked, unsubstituted (EC 2.7.8.12), no gene assigned.
- Stearoyllipoteichoic acid (n=24), linked, unsubstituted + 24 UDPglucose ⇌ 24 proton + Stearoyllipoteichoic acid (n=24), linked, glucose substituted + 24 UDP in the cytosol. Stearoyl-lipoteichoic acsd synthesis n=24 linked glucose substituted, no gene assigned.
- 24 D-alanine + 24 ATP + Stearoyllipoteichoic acid (n=24), linked, unsubstituted → 24 AMP + 24 Water + 24 Diphosphate + Stearoyllipoteichoic acid (n=24), linked, D-alanine substituted in the cytosol. Stearoyl-lipoteichoic acid synthesis n=24 unlinked D-alanine substituted, encoded by SAG0111_RS113245.
- Stearoyllipoteichoic acid (n=24), linked, unsubstituted + 24 UDP-N-acetyl-alpha-D-glucosamine(2-) ⇌ 24 proton + Stearoyllipoteichoic acid (n=24), linked, N-acetyl-D-glucosamine + 24 UDP in the cytosol. stearoyl-lipoteichoic acid synthesis (n=24), linked, N-acetylglucosamine substituted (EC 2.7.8.-), encoded by SAG0111_RS119595.
- Glycerol 3-phosphate + Tetradecanoyl-CoA (n-C14:0CoA) ⇌ 1-tetradecanoyl-sn-glycerol 3-phosphate + Coenzyme A in the cytosol. Tetradecanoyl-CoA(myristoyl)-glycerol-3-phosphate O-acyltransferase, encoded by WP_001021324.1 or (SAG0111_RS116680 and SAG0111_RS117950).
- dTDP-4-dehydro-6-deoxy-alpha-D-glucose(2-) → dTDP-4-dehydro-6-deoxy-L-mannose(2-) in the cytosol. DTDP-4-Dehydrorhamnose 3, 5-Epimerase (EC 5.1.3.13), encoded by SAG0111_RS110885 or WP_000139158.1.
- 24 CDPglycerol + Diglucosyl-1,2 dianteisoheptadecanoylglycerol ⇌ Anteisoheptadecanoyllipoteichoic acid (n=24), linked, unsubstituted + 24 CMP + 24 proton in the cytosol. anteisoheptadecanoyl-lipoteichoic acid synthesis (n=24), linked, unsubstituted (EC 2.7.8.12), no gene assigned.
- Anteisoheptadecanoyllipoteichoic acid (n=24), linked, unsubstituted + 24 UDPglucose ⇌ Anteisoheptadecanoyllipoteichoic acid (n=24), linked, glucose substituted + 24 proton + 24 UDP in the cytosol. Anteisoheptadecanoyl-lipoteichoic acid synthesis n=24 linked glucose substituted, no gene assigned.
- Anteisoheptadecanoyllipoteichoic acid (n=24), linked, unsubstituted + 24 D-alanine + 24 ATP → Anteisoheptadecanoyllipoteichoic acid (n=24), linked, D-alanine substituted + 24 AMP + 24 Water + 24 Diphosphate in the cytosol. Anteisoheptadecanoyl-lipoteichoic acid synthesis n=24 unlinked D-alanine substituted, encoded by SAG0111_RS113245.
- Anteisoheptadecanoyllipoteichoic acid (n=24), linked, unsubstituted + 24 UDP-N-acetyl-alpha-D-glucosamine(2-) ⇌ Anteisoheptadecanoyllipoteichoic acid (n=24), linked, N-acetyl-D-glucosamine + 24 proton + 24 UDP in the cytosol. anteisoheptadecanoyl-lipoteichoic acid synthesis (n=24), linked, N-acetylglucosamine substituted (EC 2.7.8.-), encoded by SAG0111_RS119595.
- 24 D-alanine + 24 ATP + Myristoyllipoteichoic acid (n=24), linked, unsubstituted → 24 AMP + 24 Water + Myristoyllipoteichoic acid (n=24), linked, D-alanine substituted + 24 Diphosphate in the cytosol. Myristoyl-lipoteichoic acid synthesis n=24 unlinked D-alanine substituted, encoded by SAG0111_RS113245.
- 24 D-alanine + 24 ATP + Palmitoyllipoteichoic acid (n=24), linked, unsubstituted → 24 AMP + 24 Water + Palmitoyllipoteichoic acid (n=24), linked, D-alanine substituted + 24 Diphosphate in the cytosol. Palmitoyl-lipoteichoic acid synthesis n=24 unlinked D-alanine substituted, encoded by SAG0111_RS113245.
- Anteisopentadecanoyllipoteichoic acid (n=24), linked, unsubstituted + 24 D-alanine + 24 ATP → Anteisopentadecanoyllipoteichoic acid (n=24), linked, D-alanine substituted + 24 AMP + 24 Water + 24 Diphosphate in the cytosol. Anteisopentadecanoyl-lipoteichoic acid synthesis n=24 unlinked D-alanine substituted, encoded by SAG0111_RS113245.
- 24 D-alanine + 24 ATP + Isotetradecanoyllipoteichoic acid (n=24), linked, unsubstituted → 24 AMP + 24 Water + Isotetradecanoyllipoteichoic acid (n=24), linked, D-alanine substituted + 24 Diphosphate in the cytosol. Isotetradecanoyl-lipoteichoic acid synthesis n=24 unlinked D-alanine substituted, encoded by SAG0111_RS113245.
- 24 D-alanine + 24 ATP + Isopentadecanoyllipoteichoic acid (n=24), linked, unsubstituted → 24 AMP + 24 Water + Isopentadecanoyllipoteichoic acid (n=24), linked, D-alanine substituted + 24 Diphosphate in the cytosol. Isopentadecanoyl-lipoteichoic acid synthesis n=24 unlinked D-alanine substituted, encoded by SAG0111_RS113245.
- 24 D-alanine + 24 ATP + Isohexadecanoyllipoteichoic acid (n=24), linked, unsubstituted → 24 AMP + 24 Water + Isohexadecanoyllipoteichoic acid (n=24), linked, D-alanine substituted + 24 Diphosphate in the cytosol. Isohexadecanoyl-lipoteichoic acid synthesis n=24 unlinked D-alanine substituted, encoded by SAG0111_RS113245.
- Myristoyllipoteichoic acid (n=24), linked, unsubstituted + 24 UDP-N-acetyl-alpha-D-glucosamine(2-) ⇌ 24 proton + Myristoyllipoteichoic acid (n=24), linked, N-acetyl-D-glucosamine + 24 UDP in the cytosol. myristoyl-lipoteichoic acid synthesis (n=24), linked, N-acetylglucosamine substituted (EC 2.7.8.-), encoded by SAG0111_RS119595.
- Palmitoyllipoteichoic acid (n=24), linked, unsubstituted + 24 UDP-N-acetyl-alpha-D-glucosamine(2-) ⇌ 24 proton + Palmitoyllipoteichoic acid (n=24), linked, N-acetyl-D-glucosamine + 24 UDP in the cytosol. palmitoyl-lipoteichoic acid synthesis (n=24), linked, N-acetylglucosamine substituted (EC 2.7.8.-), encoded by SAG0111_RS119595.
- Anteisopentadecanoyllipoteichoic acid (n=24), linked, unsubstituted + 24 UDP-N-acetyl-alpha-D-glucosamine(2-) ⇌ Anteisopentadecanoyllipoteichoic acid (n=24), linked, N-acetyl-D-glucosamine + 24 proton + 24 UDP in the cytosol. anteisopentadecanoyl-lipoteichoic acid synthesis (n=24), linked, N-acetylglucosamine substituted (EC 2.7.8.-), encoded by SAG0111_RS119595.
- Isotetradecanoyllipoteichoic acid (n=24), linked, unsubstituted + 24 UDP-N-acetyl-alpha-D-glucosamine(2-) ⇌ 24 proton + Isotetradecanoyllipoteichoic acid (n=24), linked, N-acetyl-D-glucosamine + 24 UDP in the cytosol. isotetradecanoyl-lipoteichoic acid synthesis (n=24), linked, N-acetylglucosamine substituted (EC 2.7.8.-), encoded by SAG0111_RS119595.
- Isopentadecanoyllipoteichoic acid (n=24), linked, unsubstituted + 24 UDP-N-acetyl-alpha-D-glucosamine(2-) ⇌ 24 proton + Isopentadecanoyllipoteichoic acid (n=24), linked, N-acetyl-D-glucosamine + 24 UDP in the cytosol. isopentadecanoyl-lipoteichoic acid synthesis (n=24), linked, N-acetylglucosamine substituted (EC 2.7.8.-), encoded by SAG0111_RS119595.
- Isohexadecanoyllipoteichoic acid (n=24), linked, unsubstituted + 24 UDP-N-acetyl-alpha-D-glucosamine(2-) ⇌ 24 proton + Isohexadecanoyllipoteichoic acid (n=24), linked, N-acetyl-D-glucosamine + 24 UDP in the cytosol. isohexadecanoyl-lipoteichoic acid synthesis (n=24), linked, N-acetylglucosamine substituted (EC 2.7.8.-), encoded by SAG0111_RS119595.
- proton + Nicotinamide adenine dinucleotide phosphate - reduced + UDP-N-acetyl-3-O-(1-carboxyvinyl)-D-glucosamine → Nicotinamide adenine dinucleotide phosphate + UDP-N-acetylmuramate in the cytosol. UDP-N-acetylenolpyruvoylglucosamine reductase (EC 1.1.1.158), encoded by SAG0111_RS117710 or murB.
- L-alanine + ATP + UDP-N-acetylmuramate → ADP + proton + hydrogenphosphate + UDP-N-acetylmuramoyl-L-alanine in the cytosol. UDP-N-acetylmuramoyl-L-alanine synthetase (EC 6.3.2.8), encoded by SAG0111_RS112375.
- ATP + D-Glutamate + UDP-N-acetylmuramoyl-L-alanine → ADP + proton + hydrogenphosphate + UDP-N-acetylmuramoyl-L-alanyl-D-glutamate in the cytosol. UDP-N-acetylmuramoyl-L-alanyl-D-glutamate synthetase (EC 6.3.2.9), encoded by SAG0111_RS120355 or WP_000849675.1.
- ATP + L-lysine + UDP-N-acetylmuramoyl-L-alanyl-D-glutamate ⇌ ADP + proton + hydrogenphosphate + UDP-N-acetylmuramoyl-L-alanyl-alpha-D-glutamyl-L-lysine in the cytosol. UDP-N-acetylmuramoyl-L-alanyl-D-glutamate:L-lysine ligase, encoded by SAG0111_RS119670 or WP_000412413.1.
- meso-2,6-Diaminoheptanedioate + ATP + UDP-N-acetylmuramoyl-L-alanyl-D-glutamate → ADP + proton + hydrogenphosphate + UDP-N-acetylmuramoyl-L-alanyl-D-gamma-glutamyl-meso-2,6-diaminopimelate in the cytosol. UDP-N-acetylmuramoyl-L-alanyl-D-glutamyl-meso-2,6-diaminopimelate synthetase (EC 6.3.2.13), no gene assigned.
- D-Alanyl-D-alanine + ATP + UDP-N-acetylmuramoyl-L-alanyl-D-gamma-glutamyl-meso-2,6-diaminopimelate → ADP + proton + hydrogenphosphate + UDP-N-acetylmuramoyl-L-alanyl-D-glutamyl-meso-2,6-diaminopimeloyl-D-alanyl-D-alanine in the cytosol. UDP-N-acetylmuramoyl-L-alanyl-D-glutamyl-meso-2,6-diaminopimeloyl-D-alanyl-D-alanine synthetase (EC 6.3.2.15), no gene assigned.
- Farnesyl diphosphate + 8 Isopentenyl diphosphate → 8 Diphosphate + Undecaprenyl diphosphate in the cytosol. Undecaprenyl diphosphate synthase (EC 2.5.1.31), encoded by SAG0111_RS113575.
- 2-Octaprenyl-6-methoxy-1,4-benzoquinone + S-Adenosyl-L-methionine → 2-Octaprenyl-3-methyl-6-methoxy-1,4-benzoquinone + S-Adenosyl-L-homocysteine + proton in the cytosol. URFGTT (EC 2.1.1.-), encoded by 1154835.3.136_13.peg or 1154835.3.138_13.peg.

Subsystem: Cell wall biosynthesis